Pyruvate metabolism in an organism or community that the file does not name
Subsystem of CBE_2026 (Harry-Pollitt/cbe_draft_gem), a genome-scale metabolic model of an organism or community that the file does not name. It holds 8 reactions and 7 genes.
The model file names no subsystems; reactions are grouped by the subsystem or pathway that their identifiers have in BiGG, VMH, KEGG or MetaCyc, so a group may be only a fragment of its pathway.

1. Acetate kinase (ACKr), EC 2.7.2.15, 2.7.2.2, 2.7.2.1
   Acetate + ATP ⇌ Acetyl phosphate + ADP  (cytosol)
   Genes: LKBDOH_00077
   Rhea 11354, 11355; KEGG R00315; MetaNetX MNXR95269

2. Phosphotransacetylase (PTAr), EC 2.3.1.8, 2.3.1.19
   Acetyl-CoA + Phosphate ⇌ Acetyl phosphate + CoA  (cytosol)
   Genes: LKBDOH_01346
   Rhea 19521, 19522; KEGG R00230; MetaNetX MNXR188714, MNXR103319

3. Acetyl-CoA synthetase (ACS), EC 6.2.1.17, 6.2.1.1
   Acetate + ATP + CoA → Acetyl-CoA + AMP + Diphosphate  (cytosol)
   Genes: LKBDOH_00037
   Rhea 23176, 23179; KEGG R00235; MetaNetX MNXR95413, MNXR190571

4. Alcohol dehydrogenase (ethanol) (ALCD2x), EC 1.1.1.184, 1.1.1.244, 1.1.1.71, 1.1.1.284, 1.1.1.1
   Ethanol + NAD+ ⇌ Acetaldehyde + H+ + NADH  (cytosol)
   Genes: LKBDOH_01714
   Rhea 25292, 25293; KEGG R00754; MetaNetX MNXR95725

5. D-lactate dehydrogenase (LDH_D), EC 1.1.1.27, 1.1.1.28
   D-Lactate + NAD+ ⇌ H+ + NADH + Pyruvate  (cytosol)
   Rhea 16371, 16372; KEGG R00704; MetaNetX MNXR101037

6. Pyruvate flavodoxin oxidoreductase (PFOR), EC 1.2.7.-, 1.2.7.1
   CoA + Flavodoxin (oxidized) - obsolete + H+ + Pyruvate → Acetyl-CoA + CO2 + Flavodoxin (reduced) - obsolete  (cytosol)
   Genes: LKBDOH_03775
   KEGG R10866; MetaNetX MNXR102515, MNXR145923

7. Sodium transport out via ABC system (NAabcO), EC 7.2.2.1, 7.2.2.3, 3.6.3.7, 3.6.3.15, 7.2.2.4
   ATP [cytosol] + H2O [cytosol] + Sodium [cytosol] → ADP [cytosol] + H+ [cytosol] + Sodium [extracellular space] + Phosphate [cytosol]
   Genes: LKBDOH_03591
   Rhea 14633, 14634; MetaNetX MNXR101802

8. PANO, EC 1.2.1.19, 1.2.1.22, 1.2.1.23, 1.2.1.3
   H2O + Methylglyoxal + NAD+ → 2 H+ + NADH + Pyruvate  (cytosol)
   Genes: LKBDOH_00057
   Rhea 52005, 52007; KEGG R00203; MetaNetX MNXR106430